A KEGG organism pathway
Organism: Xanthomonas sp. GW (Prokaryotes > Bacteria > other Gammaproteobacteria > Xanthomonas)
Genes are placed on KEGG's reference pathway by orthology. The organism may not use every step.

[Genes]
  HEP73_02390: long-chain-fatty-acid--CoA ligase [K01897; EC 6.2.1.3]
  HEP73_03950: NAD(+) diphosphatase [K03426; EC 3.6.1.22]
  HEP73_00557: NADP-dependent isocitrate dehydrogenase [K00031; EC 1.1.1.42]
  HEP73_02415: hydroxymethylglutaryl-CoA lyase [K01640; EC 4.1.3.4]
  HEP73_00381: catalase [K03781; EC 1.11.1.6]
  HEP73_03134: catalase HPII [K03781; EC 1.11.1.6]
  HEP73_04105: catalase [K03781; EC 1.11.1.6]
  HEP73_00249: superoxide dismutase family protein [K04565; EC 1.15.1.1]
  HEP73_00250: superoxide dismutase family protein [K04565; EC 1.15.1.1]
  HEP73_01719: superoxide dismutase [K04564; EC 1.15.1.1]
  HEP73_01824: superoxide dismutase [K04564; EC 1.15.1.1]

Name of this pathway: Peroxisome - Xanthomonas sp. GW
KEGG pathway xag04146
Class: Cellular Processes > Transport and catabolism
